Metabolism of xenobiotics by cytochrome P450 in Enterococcus hirae
Subsystem of 1354.501 (emmamglass/ProbioticsAndWomensHealth), a genome-scale metabolic model of Enterococcus hirae. It holds 21 reactions and 5 genes.
The model file names no subsystems; reactions are grouped by the subsystem or pathway that their identifiers have in BiGG, VMH, KEGG or MetaCyc, so a group may be only a fragment of its pathway.
Gene identifiers with a prefix, such as reh:H16_B1699, appear to be sequence matches in KEGG and can belong to other species.

reaction | equation | compartment | EC | gene rule | PMID
Trichloroethanol:NAD+ oxidoreductase | Chloral hydrate + NADH + H+ ⇌ Trichloroethanol + H2O + NAD | cytosol | 1.1.1.1 | reh:H16_B1699 or efc:EFAU004_00331 or lros:LROSL1_0248 | -
1,2-Dihydronaphthalene-1,2-diol dehydrogenase | 1,2-Dihydronaphthalene-1,2-diol + NADP → 1,2-Naphthalenediol + NADPH + H+ | cytosol | 1.3.1.20 | ppy:PPE_00921 | -
glutathione-S-transferase | 2,3-Epoxyaflatoxin B1 + GSH ⇌ Aflatoxin B1exo-8,9-epoxide-GSH | cytosol | 2.5.1.18 | sar:SAR0971 | -
1,1-Dichloroethylene-Epoxide:Glutathione S-(Chloroepoxyethyl)Transferase [2-(S-Glutathionyl)Acetyl-Chloride-Forming] | 2,2-Dichlorooxirane + GSH ⇌ 2-(S-Glutathionyl)acetyl chloride + H+ + Cl- | cytosol | 2.5.1.18 | sar:SAR0971 | -
Trichloroethene:Glutathione S-(1,2-Dichlorovinyl)Transferase | TCE + GSH ⇌ DCVG + H+ + Cl- | cytosol | 2.5.1.18 | sar:SAR0971 | -
2-(S-Glutathionyl)Acetyl-Chloride:Glutathione 2-(S-Glutathionyl)Acetyltransferase | GSH + 2-(S-Glutathionyl)acetyl chloride ⇌ 2-(S-Glutathionyl)acetyl glutathione + H+ + Cl- | cytosol | 2.5.1.18 | sar:SAR0971 | -
Chloroacetyl-Chloride:Glutathione S-Chloroacetyltransferase | Chloroacetyl chloride + GSH ⇌ S-(2-Chloroacetyl)glutathione + H+ + Cl- | cytosol | 2.5.1.18 | sar:SAR0971 | -
1-Nitro-5-Hydroxy-6-Glutathionyl-5,6-Dihydronaphthalene Glutathione-Lyase (Epoxide-Forming) | 1-Nitronaphthalene-5,6-oxide + GSH ⇌ 1-Nitro-5-hydroxy-6-glutathionyl-5,6-dihydronaphthalene | cytosol | 2.5.1.18 | sar:SAR0971 | -
1-Nitro-7-Hydroxy-8-Glutathionyl-7,8-Dihydronaphthalene Glutathione-Lyase (Epoxide-Forming) | 1-Nitronaphthalene-7,8-oxide + GSH ⇌ 1-Nitro-7-hydroxy-8-glutathionyl-7,8-dihydronaphthalene | cytosol | 2.5.1.18 | sar:SAR0971 | -
2,3-Dihydro-2-S-Glutathionyl-3-Hydroxy Bromobenzene Glutathione-Lyase (Epoxide-Forming) | Bromobenzene-2,3-oxide + GSH ⇌ 2,3-Dihydro-2-S-glutathionyl-3-hydroxy bromobenzene | cytosol | 2.5.1.18 | sar:SAR0971 | -
7,8-dihydro-7-hydroxy-8-S-glutathionyl-benzo[a]pyrene hydrolase | Benzo[a]pyrene-cis-7,8-dihydrodiol + GSH ⇌ 7,8-Dihydro-7-hydroxy-8-S-glutathionyl-benzo[a]pyrene + H2O | cytosol | 2.5.1.18 | sar:SAR0971 | -
(1S)-Hydroxy-(2S)-Glutathionyl-1,2-Dihydronaphthalene Glutathione-Lyase (Epoxide-Forming) | (1S,2R)-Naphthalene epoxide + GSH ⇌ (1S)-Hydroxy-(2S)-glutathionyl-1,2-dihydronaphthalene | cytosol | 2.5.1.18 | sar:SAR0971 | -
S-(2,2-Dichloro-1-Hydroxy)Ethyl-Glutathione 2,2-Dichloroacetaldehyde-Lyase (Glutathione-Forming) | 2,2-Dichloroacetaldehyde + GSH ⇌ S-(2,2-Dichloro-1-hydroxy)ethyl glutathione | cytosol | 2.5.1.18 | sar:SAR0971 | -
4,5-Dihydro-4-Hydroxy-5-S-Glutathionyl-Benzo[A]Pyrene Glutathione-Lyase (Epoxide-Forming) | Benzo[a]pyrene-4,5-oxide + GSH ⇌ 4,5-Dihydro-4-hydroxy-5-S-glutathionyl-benzo[a]pyrene | cytosol | 2.5.1.18 | sar:SAR0971 | -
2-Bromoacetaldehyde:Glutathione S-(Formylmethyl)Transferase | 2-Bromoacetaldehyde + GSH ⇌ HBr + S-(Formylmethyl)glutathione + H+ | cytosol | 2.5.1.18 | sar:SAR0971 | -
1,2-Dibromoethane:Glutathione Ethylenetransferase | 1,2-Dibromoethane + GSH ⇌ Glutathione episulfonium ion + H+ + 2 HBr | cytosol | 2.5.1.18 | sar:SAR0971 | -
(1R)-Glutathionyl-(2R)-Hydroxy-1,2-Dihydronaphthalene Glutathione-Lyase (Epoxide-Forming) | GSH + (1S,2R)-Naphthalene epoxide ⇌ (1R)-Glutathionyl-(2R)-hydroxy-1,2-dihydronaphthalene | cytosol | 2.5.1.18 | sar:SAR0971 | -
3,4-Dihydro-3-Hydroxy-4-S-Glutathionyl Bromobenzene Glutathione-Lyase (Epoxide-Forming) | Bromobenzene-3,4-oxide + GSH ⇌ 3,4-Dihydro-3-hydroxy-4-S-glutathionyl bromobenzene | cytosol | 2.5.1.18 | sar:SAR0971 | -
1-Nitro-5-Glutathionyl-6-Hydroxy-5,6-Dihydronaphthalene Glutathione-Lyase (Epoxide-Forming) | GSH + 1-Nitronaphthalene-5,6-oxide ⇌ 1-Nitro-5-glutathionyl-6-hydroxy-5,6-dihydronaphthalene | cytosol | 2.5.1.18 | sar:SAR0971 | -
(1R)-Hydroxy-(2R)-Glutathionyl-1,2-Dihydronaphthalene Glutathione-Lyase (Epoxide-Forming) | (1R,2S)-Naphthalene epoxide + GSH ⇌ (1R)-Hydroxy-(2R)-glutathionyl-1,2-dihydronaphthalene | cytosol | 2.5.1.18 | sar:SAR0971 | -
1-Nitro-7-Glutathionyl-8-Hydroxy-7,8-Dihydronaphthalene Glutathione-Lyase (Epoxide-Forming) | GSH + 1-Nitronaphthalene-7,8-oxide ⇌ 1-Nitro-7-glutathionyl-8-hydroxy-7,8-dihydronaphthalene | cytosol | 2.5.1.18 | sar:SAR0971 | -